A KEGG organism pathway
Organism: Marinomonas sp. RS-M-Aa-14 (Prokaryotes > Bacteria > other Gammaproteobacteria > Marinomonas)
Derived from the reference map by orthology, which does not show that the pathway is active here.
Only part of this genome's gene assignments is listed here.

Reactions:
- Dihydrofolate <=> Tetrahydrofolate. Tetrahydrofolate + NAD+ <=> Dihydrofolate + NADH + H+ (R00936, EC 1.5.1.3). Catalysed by dihydrofolate reductase: folA (ACJ3XJ_12565).
- Dihydrofolate <=> Tetrahydrofolate. Tetrahydrofolate + NADP+ <=> Dihydrofolate + NADPH + H+ (R00939, EC 1.5.1.3). Catalysed by dihydrofolate reductase: folA.
- 7-Carboxy-7-carbaguanine => 7-Cyano-7-carbaguanine. 2 ATP + Ammonia + 7-Carboxy-7-carbaguanine <=> 2 AMP + 2 Diphosphate + 7-Cyano-7-carbaguanine (R09978, EC 6.3.4.20). Catalysed by 7-cyano-7-deazaguanine synthase: queC (ACJ3XJ_05590).
- Dihydrofolate <=> Folate. Dihydrofolate + NAD+ <=> Folate + NADH + H+ (R02235, EC 1.5.1.3). Catalysed by dihydrofolate reductase: folA.
- Folate => Tetrahydrofolate. Tetrahydrofolate + 2 NAD+ <=> Folate + 2 NADH + 2 H+ (R00937, EC 1.5.1.3). Catalysed by dihydrofolate reductase: folA.
- Folate => Tetrahydrofolate. Tetrahydrofolate + 2 NADP+ <=> Folate + 2 NADPH + 2 H+ (R00940, EC 1.5.1.3). Catalysed by dihydrofolate reductase: folA.
- Dihydrofolate <=> Folate. Dihydrofolate + NADP+ <=> Folate + NADPH + H+ (R02236, EC 1.5.1.3). Catalysed by dihydrofolate reductase: folA.
- 7,8-Dihydrobiopterin => Tetrahydrobiopterin. Tetrahydrobiopterin + NADP+ <=> 7,8-Dihydrobiopterin + NADPH + H+ (R11765, EC 1.5.1.3). Catalysed by dihydrofolate reductase: folA.
- Chorismate => 4-Amino-4-deoxychorismate. Chorismate + L-Glutamine <=> 4-Amino-4-deoxychorismate + L-Glutamate (R01716, EC 2.6.1.85). Catalysed by para-aminobenzoate synthetase component I: pabB (ACJ3XJ_01825).

This pathway is Folate biosynthesis - Marinomonas sp. RS-M-Aa-14.
KEGG pathway mrsm00790
Class: Metabolism > Metabolism of cofactors and vitamins
